# Fatty acid metabolism - Nostocoides sp. HKS02
KEGG pathway teh01212
Organism: Nostocoides sp. HKS02 (Prokaryotes > Bacteria > Actinomycetota > Nostocoides)
The steps and any description are KEGG's general ones. This genome's genes are matched to them by orthology.
Class: Pathway map

[beta-Oxidation (module M00087, partly present)]
1. Palmitoyl-CoA => trans-Hexadec-2-enoyl-CoA. Palmitoyl-CoA + FAD <=> trans-Hexadec-2-enoyl-CoA + FADH2 (R01279, EC 1.3.3.6, 1.3.8.7). Catalysed by acyl-CoA oxidase: GKE56_05270; acyl-CoA dehydrogenase: GKE56_12250.
2. trans-Hexadec-2-enoyl-CoA <=> (S)-3-Hydroxyhexadecanoyl-CoA. (S)-3-Hydroxyhexadecanoyl-CoA <=> trans-Hexadec-2-enoyl-CoA + H2O (R04738, EC 4.2.1.17). Catalysed by enoyl-CoA hydratase: GKE56_01440.
3. (S)-3-Hydroxyhexadecanoyl-CoA <=> 3-Oxopalmitoyl-CoA. Reaction R04737. No gene is listed for this step.
4. 3-Oxopalmitoyl-CoA <=> Tetradecanoyl-CoA + Acetyl-CoA. Tetradecanoyl-CoA + Acetyl-CoA <=> CoA + 3-Oxopalmitoyl-CoA (R03991, EC 2.3.1.16). Catalysed by acetyl-CoA acyltransferase: GKE56_06065.
5. Tetradecanoyl-CoA => trans-Tetradec-2-enoyl-CoA. Tetradecanoyl-CoA + FAD <=> trans-Tetradec-2-enoyl-CoA + FADH2 (R03990, EC 1.3.3.6, 1.3.8.7). Catalysed by acyl-CoA oxidase: GKE56_05270; acyl-CoA dehydrogenase: GKE56_12250.
6. trans-Tetradec-2-enoyl-CoA <=> (S)-3-Hydroxytetradecanoyl-CoA. (S)-3-Hydroxytetradecanoyl-CoA <=> trans-Tetradec-2-enoyl-CoA + H2O (R04740, EC 4.2.1.17). Catalysed by enoyl-CoA hydratase: GKE56_01440.
7. (S)-3-Hydroxytetradecanoyl-CoA <=> 3-Oxotetradecanoyl-CoA. Reaction R04739. No gene is listed for this step.
8. 3-Oxotetradecanoyl-CoA <=> Lauroyl-CoA + Acetyl-CoA. Lauroyl-CoA + Acetyl-CoA <=> CoA + 3-Oxotetradecanoyl-CoA (R03858, EC 2.3.1.16). Catalysed by acetyl-CoA acyltransferase: GKE56_06065.
9. Lauroyl-CoA => 2-trans-Dodecenoyl-CoA. Lauroyl-CoA + FAD <=> 2-trans-Dodecenoyl-CoA + FADH2 (R03857, EC 1.3.3.6, 1.3.8.7). Catalysed by acyl-CoA oxidase: GKE56_05270; acyl-CoA dehydrogenase: GKE56_12250.
10. 2-trans-Dodecenoyl-CoA <=> (S)-3-Hydroxydodecanoyl-CoA. (S)-3-Hydroxydodecanoyl-CoA <=> 2-trans-Dodecenoyl-CoA + H2O (R04170, EC 4.2.1.17). Catalysed by enoyl-CoA hydratase: GKE56_01440.
11. (S)-3-Hydroxydodecanoyl-CoA <=> 3-Oxododecanoyl-CoA. Reaction R04741. No gene is listed for this step.
12. 3-Oxododecanoyl-CoA <=> Decanoyl-CoA + Acetyl-CoA. Decanoyl-CoA + Acetyl-CoA <=> CoA + 3-Oxododecanoyl-CoA (R04742, EC 2.3.1.16). Catalysed by acetyl-CoA acyltransferase: GKE56_06065.
13. Decanoyl-CoA => trans-Dec-2-enoyl-CoA. Decanoyl-CoA + FAD <=> trans-Dec-2-enoyl-CoA + FADH2 (R04754, EC 1.3.3.6, 1.3.8.7). Catalysed by acyl-CoA oxidase: GKE56_05270; acyl-CoA dehydrogenase: GKE56_12250.
14. trans-Dec-2-enoyl-CoA <=> (S)-Hydroxydecanoyl-CoA. (S)-Hydroxydecanoyl-CoA <=> trans-Dec-2-enoyl-CoA + H2O (R04744, EC 4.2.1.17). Catalysed by enoyl-CoA hydratase: GKE56_01440.
15. (S)-Hydroxydecanoyl-CoA <=> 3-Oxodecanoyl-CoA. Reaction R04743. No gene is listed for this step.
16. 3-Oxodecanoyl-CoA <=> Octanoyl-CoA + Acetyl-CoA. Octanoyl-CoA + Acetyl-CoA <=> CoA + 3-Oxodecanoyl-CoA (R03778, EC 2.3.1.16). Catalysed by acetyl-CoA acyltransferase: GKE56_06065.
17. Octanoyl-CoA => trans-Oct-2-enoyl-CoA. Octanoyl-CoA + FAD <=> trans-Oct-2-enoyl-CoA + FADH2 (R03777, EC 1.3.3.6, 1.3.8.7). Catalysed by acyl-CoA oxidase: GKE56_05270; acyl-CoA dehydrogenase: GKE56_12250.
18. trans-Oct-2-enoyl-CoA <=> (S)-3-Hydroxyoctanoyl-CoA. (S)-3-Hydroxyoctanoyl-CoA <=> trans-Oct-2-enoyl-CoA + H2O (R04746, EC 4.2.1.17). Catalysed by enoyl-CoA hydratase: GKE56_01440.
19. (S)-3-Hydroxyoctanoyl-CoA <=> 3-Oxooctanoyl-CoA. Reaction R04745. No gene is listed for this step.
20. 3-Oxooctanoyl-CoA <=> Hexanoyl-CoA + Acetyl-CoA. Hexanoyl-CoA + Acetyl-CoA <=> CoA + 3-Oxooctanoyl-CoA (R04747, EC 2.3.1.16). Catalysed by acetyl-CoA acyltransferase: GKE56_06065.
21. Hexanoyl-CoA => trans-Hex-2-enoyl-CoA. Hexanoyl-CoA + FAD <=> trans-Hex-2-enoyl-CoA + FADH2 (R04751, EC 1.3.3.6, 1.3.8.7). Catalysed by acyl-CoA oxidase: GKE56_05270; acyl-CoA dehydrogenase: GKE56_12250.
22. trans-Hex-2-enoyl-CoA <=> (S)-Hydroxyhexanoyl-CoA. (S)-Hydroxyhexanoyl-CoA <=> trans-Hex-2-enoyl-CoA + H2O (R04749, EC 4.2.1.17). Catalysed by enoyl-CoA hydratase: GKE56_01440.
23. (S)-Hydroxyhexanoyl-CoA <=> 3-Oxohexanoyl-CoA. Reaction R04748. No gene is listed for this step.
24. 3-Oxohexanoyl-CoA <=> Butanoyl-CoA + Acetyl-CoA. Acetyl-CoA + Butanoyl-CoA <=> CoA + 3-Oxohexanoyl-CoA (R01177, EC 2.3.1.16, 2.3.1.9). Catalysed by acetyl-CoA C-acetyltransferase: GKE56_01315, GKE56_05260, GKE56_16175; acetyl-CoA acyltransferase: GKE56_06065.
25. Butanoyl-CoA <=> Crotonoyl-CoA. Butanoyl-CoA + FAD <=> FADH2 + Crotonoyl-CoA (R01175, EC 1.3.3.6, 1.3.8.7). Catalysed by acyl-CoA oxidase: GKE56_05270; acyl-CoA dehydrogenase: GKE56_12250.
26. Crotonoyl-CoA <=> (S)-3-Hydroxybutanoyl-CoA. (S)-3-Hydroxybutanoyl-CoA <=> Crotonoyl-CoA + H2O (R03026, EC 4.2.1.17). Catalysed by enoyl-CoA hydratase: GKE56_01440.
27. (S)-3-Hydroxybutanoyl-CoA <=> Acetoacetyl-CoA. Reaction R01975. No gene is listed for this step.
28. Acetoacetyl-CoA <=> Acetyl-CoA. 2 Acetyl-CoA <=> CoA + Acetoacetyl-CoA (R00238, EC 2.3.1.16, 2.3.1.9). Catalysed by acetyl-CoA C-acetyltransferase: GKE56_01315, GKE56_05260, GKE56_16175; acetyl-CoA acyltransferase: GKE56_06065.

[Fatty acid biosynthesis, initiation (module M00082, partly present)]
1. Acetyl-CoA => Malonyl-CoA. ATP + Acetyl-CoA + HCO3- <=> ADP + Orthophosphate + Malonyl-CoA (R00742, EC 6.4.1.2). Catalysed by acetyl-CoA/propionyl-CoA/long-chain acyl-CoA carboxylase, biotin carboxylase, biotin carboxyl carrier protein: GKE56_00480.
2. Malonyl-CoA => Malonyl-[acyl-carrier protein]. Malonyl-CoA + Acyl-carrier protein <=> CoA + Malonyl-[acyl-carrier protein] (R01626, EC 2.3.1.39). Catalysed by [acyl-carrier-protein] S-malonyltransferase: GKE56_02865.
3. From the substrate of step 1: Acetyl-CoA => Acetyl-[acyl-carrier protein]. Reaction R01624. No gene is listed for this step.
4. Acetyl-[acyl-carrier protein] + Malonyl-[acyl-carrier protein] => Acetoacetyl-[acp]. Acetyl-[acyl-carrier protein] + Malonyl-[acyl-carrier protein] <=> Acetoacetyl-[acp] + CO2 + Acyl-carrier protein (R04355, EC 2.3.1.179). Catalysed by 3-oxoacyl-[acyl-carrier-protein] synthase II: fabF (GKE56_02850).
* Alternative to steps 3-4: Acetyl-CoA + Malonyl-[acyl-carrier protein] => Acetoacetyl-[acp]. Acetyl-CoA + Malonyl-[acyl-carrier protein] <=> Acetoacetyl-[acp] + CoA + CO2 (R10707, EC 2.3.1.180). Catalysed by 3-oxoacyl-[acyl-carrier-protein] synthase III: fabH (GKE56_02860).

[Further reactions]
* Acetoacetyl-[acp] => (3R)-3-Hydroxybutanoyl-[acyl-carrier protein]. (3R)-3-Hydroxybutanoyl-[acyl-carrier protein] + NADP+ <=> Acetoacetyl-[acp] + NADPH + H+ (R04533, EC 1.1.1.100). Catalysed by 3-oxoacyl-[acyl-carrier protein] reductase: GKE56_02015, GKE56_04250, GKE56_05255, GKE56_14175, GKE56_14335, GKE56_15035.
* Butyryl-[acp] + Malonyl-[acyl-carrier protein] => 3-Oxohexanoyl-[acp]. Butyryl-[acp] + Malonyl-[acyl-carrier protein] <=> 3-Oxohexanoyl-[acp] + CO2 + Acyl-carrier protein (R04952, EC 2.3.1.179). Catalysed by 3-oxoacyl-[acyl-carrier-protein] synthase II: fabF.
* 3-Oxohexanoyl-[acp] => (3R)-3-Hydroxyhexanoyl-[acyl-carrier protein]. (3R)-3-Hydroxyhexanoyl-[acyl-carrier protein] + NADP+ <=> 3-Oxohexanoyl-[acp] + NADPH + H+ (R04953, EC 1.1.1.100). Catalysed by 3-oxoacyl-[acyl-carrier protein] reductase: GKE56_02015, GKE56_04250, GKE56_05255, GKE56_14175, GKE56_14335, GKE56_15035.
* Hexanoyl-[acp] + Malonyl-[acyl-carrier protein] => 3-Oxooctanoyl-[acp]. Hexanoyl-[acp] + Malonyl-[acyl-carrier protein] <=> 3-Oxooctanoyl-[acp] + CO2 + Acyl-carrier protein (R04957, EC 2.3.1.179). Catalysed by 3-oxoacyl-[acyl-carrier-protein] synthase II: fabF.
* 3-Oxooctanoyl-[acp] => (3R)-3-Hydroxyoctanoyl-[acyl-carrier protein]. (3R)-3-Hydroxyoctanoyl-[acyl-carrier protein] + NADP+ <=> 3-Oxooctanoyl-[acp] + NADPH + H+ (R04536, EC 1.1.1.100). Catalysed by 3-oxoacyl-[acyl-carrier protein] reductase: GKE56_02015, GKE56_04250, GKE56_05255, GKE56_14175, GKE56_14335, GKE56_15035.
* Octanoyl-[acp] + Malonyl-[acyl-carrier protein] => 3-Oxodecanoyl-[acp]. Octanoyl-[acp] + Malonyl-[acyl-carrier protein] <=> 3-Oxodecanoyl-[acp] + CO2 + Acyl-carrier protein (R04960, EC 2.3.1.179). Catalysed by 3-oxoacyl-[acyl-carrier-protein] synthase II: fabF.
* 3-Oxodecanoyl-[acp] => (3R)-3-Hydroxydecanoyl-[acyl-carrier protein]. (3R)-3-Hydroxydecanoyl-[acyl-carrier protein] + NADP+ <=> 3-Oxodecanoyl-[acp] + NADPH (R04534, EC 1.1.1.100). Catalysed by 3-oxoacyl-[acyl-carrier protein] reductase: GKE56_02015, GKE56_04250, GKE56_05255, GKE56_14175, GKE56_14335, GKE56_15035.
* Decanoyl-[acp] + Malonyl-[acyl-carrier protein] => 3-Oxododecanoyl-[acp]. Decanoyl-[acp] + Malonyl-[acyl-carrier protein] <=> 3-Oxododecanoyl-[acp] + CO2 + Acyl-carrier protein (R04963, EC 2.3.1.179). Catalysed by 3-oxoacyl-[acyl-carrier-protein] synthase II: fabF.
* 3-Oxododecanoyl-[acp] => (3R)-3-Hydroxydodecanoyl-[acyl-carrier protein]. (3R)-3-Hydroxydodecanoyl-[acyl-carrier protein] + NADP+ <=> 3-Oxododecanoyl-[acp] + NADPH + H+ (R04964, EC 1.1.1.100). Catalysed by 3-oxoacyl-[acyl-carrier protein] reductase: GKE56_02015, GKE56_04250, GKE56_05255, GKE56_14175, GKE56_14335, GKE56_15035.
* Dodecanoyl-[acyl-carrier protein] + Malonyl-[acyl-carrier protein] => 3-Oxotetradecanoyl-[acp]. Dodecanoyl-[acyl-carrier protein] + Malonyl-[acyl-carrier protein] <=> 3-Oxotetradecanoyl-[acp] + CO2 + Acyl-carrier protein (R04726, EC 2.3.1.179). Catalysed by 3-oxoacyl-[acyl-carrier-protein] synthase II: fabF.
* 3-Oxotetradecanoyl-[acp] => (3R)-3-Hydroxytetradecanoyl-[acyl-carrier protein]. (3R)-3-Hydroxytetradecanoyl-[acyl-carrier protein] + NADP+ <=> 3-Oxotetradecanoyl-[acp] + NADPH + H+ (R04566, EC 1.1.1.100). Catalysed by 3-oxoacyl-[acyl-carrier protein] reductase: GKE56_02015, GKE56_04250, GKE56_05255, GKE56_14175, GKE56_14335, GKE56_15035.
* Tetradecanoyl-[acp] + Malonyl-[acyl-carrier protein] => 3-Oxohexadecanoyl-[acp]. Tetradecanoyl-[acp] + Malonyl-[acyl-carrier protein] <=> 3-Oxohexadecanoyl-[acp] + CO2 + Acyl-carrier protein (R04968, EC 2.3.1.179). Catalysed by 3-oxoacyl-[acyl-carrier-protein] synthase II: fabF.
* 3-Oxohexadecanoyl-[acp] => (3R)-3-Hydroxypalmitoyl-[acyl-carrier protein]. (3R)-3-Hydroxypalmitoyl-[acyl-carrier protein] + NADP+ <=> 3-Oxohexadecanoyl-[acp] + NADPH + H+ (R04543, EC 1.1.1.100). Catalysed by 3-oxoacyl-[acyl-carrier protein] reductase: GKE56_02015, GKE56_04250, GKE56_05255, GKE56_14175, GKE56_14335, GKE56_15035.
* (6Z,9Z,12Z,15Z,18Z,21Z)-Tetracosahexaenoyl-CoA => (2E,6Z,9Z,12Z,15Z,18Z,21Z)-Tetracosaheptaenoyl-CoA. (6Z,9Z,12Z,15Z,18Z,21Z)-Tetracosahexaenoyl-CoA + Oxygen <=> (2E,6Z,9Z,12Z,15Z,18Z,21Z)-Tetracosaheptaenoyl-CoA + Hydrogen peroxide (R07934, EC 1.3.3.6). Catalysed by acyl-CoA oxidase: GKE56_05270.
* (6Z,9Z,12Z,15Z,18Z)-Tetracosapentaenoyl-CoA => (2E,6Z,9Z,12Z,15Z,18Z)-Tetracosahexaenoyl-CoA. (6Z,9Z,12Z,15Z,18Z)-Tetracosapentaenoyl-CoA + Oxygen <=> (2E,6Z,9Z,12Z,15Z,18Z)-Tetracosahexaenoyl-CoA + Hydrogen peroxide (R07950, EC 1.3.3.6). Catalysed by acyl-CoA oxidase: GKE56_05270.
* Hexadecanoic acid => Palmitoyl-CoA. ATP + Hexadecanoic acid + CoA <=> AMP + Palmitoyl-CoA + Diphosphate (R01280, EC 6.2.1.3). Catalysed by long-chain-fatty-acid---CoA ligase: GKE56_01490, GKE56_06410, GKE56_07580.
* Hexadecanoyl-[acp] => 3-Oxostearoyl-[acp]. Hexadecanoyl-[acp] + Malonyl-[acyl-carrier protein] <=> 3-Oxostearoyl-[acp] + Acyl-carrier protein + CO2 (R07762, EC 2.3.1.179). Catalysed by 3-oxoacyl-[acyl-carrier-protein] synthase II: fabF.
* 3-Oxostearoyl-[acp] => (3R)-3-Hydroxyoctadecanoyl-[acyl-carrier protein]. 3-Oxostearoyl-[acp] + NADPH + H+ <=> (3R)-3-Hydroxyoctadecanoyl-[acyl-carrier protein] + NADP+ (R07763, EC 1.1.1.100). Catalysed by 3-oxoacyl-[acyl-carrier protein] reductase: GKE56_02015, GKE56_04250, GKE56_05255, GKE56_14175, GKE56_14335, GKE56_15035.
* Links Stearoyl-CoA and Oleoyl-CoA. Stearoyl-CoA + 2 Ferrocytochrome b5 + Oxygen + 2 H+ <=> Oleoyl-CoA + 2 Ferricytochrome b5 + 2 H2O (R02222, EC 1.14.19.1). Catalysed by stearoyl-CoA desaturase (Delta-9 desaturase): GKE56_15910.
* Links Stearoyl-CoA and Oleoyl-CoA. Stearoyl-CoA + NADPH + H+ + Oxygen <=> Oleoyl-CoA + NADP+ + 2 H2O (R12048, EC 1.14.19.-). Catalysed by NADPH-dependent stearoyl-CoA 9-desaturase: GKE56_00105.

[Modules complete in this genome]
* beta-Oxidation, acyl-CoA synthesis (M00086)
